# Degradation of flavonoids - Shewanella sp. Arc9-LZ
KEGG pathway shea00946
Organism: Shewanella sp. Arc9-LZ (Prokaryotes > Bacteria > other Gammaproteobacteria > Shewanella)
The steps and any description are KEGG's general ones. This genome's genes are matched to them by orthology.
Class: Metabolism > Biosynthesis of other secondary metabolites

Flavonoids are polyphenolic compounds with the C6-C3-C6 skeleton structure. Natural flavonoids, including their O-glycoside and C-glycoside forms, are synthesized as plant secondary metabolites and thus ubiquitously found in foods of plant origin. Because of the potential health benefits of dietary flavonoids, there has been much interest in characterizing the involvement of gut microbiome and identifying key metabolites and their interactions. For example, equol metabolized from soy products is known to have estrogenic activity.

## Reactions
* Daidzin => Daidzein. Daidzin + H2O <=> Daidzein + beta-D-Glucose (R13051, EC 3.2.1.21). Catalysed by beta-glucosidase: GUY17_13775, GUY17_13830; beta-glucosidase: GUY17_13785.
* Genistin => Genistein. Genistin + H2O <=> Genistein + beta-D-Glucose (R13052, EC 3.2.1.21). Catalysed by beta-glucosidase: GUY17_13775, GUY17_13830; beta-glucosidase: GUY17_13785.
* Isoquercitrin => Quercetin. Isoquercitrin + H2O <=> Quercetin + beta-D-Glucose (R13065, EC 3.2.1.21). Catalysed by beta-glucosidase: GUY17_13775, GUY17_13830; beta-glucosidase: GUY17_13785.
* Naringenin 7-O-beta-D-glucoside => Naringenin. Naringenin 7-O-beta-D-glucoside + H2O <=> Naringenin + beta-D-Glucose (R13081, EC 3.2.1.21). Catalysed by beta-glucosidase: GUY17_13775, GUY17_13830; beta-glucosidase: GUY17_13785.
